# Cardiolipin Biosynthesis CL(14:0/18:2(9Z,12Z)/20:4(5Z,8Z,11Z,14Z)/18:4(6Z,9Z,12Z,15Z)) (PW277413)

Organism: Mus musculus
Category: Metabolic
Propagated by homology from PW202912

## Description
Cardiolipin (CL) is an important component of the inner mitochondrial membrane where it constitutes about 20% of the total lipid composition. It is essential for the optimal function of numerous enzymes that are involved in mitochondrial energy metabolism (Wikipedia). Cardiolipin biosynthesis occurs mainly in the mitochondria, but there also exists an alternative synthesis route for CDP-diacylglycerol that takes place in the endoplasmic reticulum. This second route may supplement this pathway. All membrane-localized enzymes are coloured dark green in the image. First, dihydroxyacetone phosphate (or glycerone phosphate) from glycolysis is used by the cytosolic enzyme glycerol-3-phosphate dehydrogenase [NAD(+)] to synthesize sn-glycerol 3-phosphate. Second, the mitochondrial outer membrane enzyme glycerol-3-phosphate acyltransferase esterifies an acyl-group to the sn-1 position of sn-glycerol 3-phosphate to form 1-acyl-sn-glycerol 3-phosphate (lysophosphatidic acid or LPA). Third, the enzyme 1-acyl-sn-glycerol-3-phosphate acyltransferase converts LPA into phosphatidic acid (PA or 1,2-diacyl-sn-glycerol 3-phosphate) by esterifying an acyl-group to the sn-2 position of the glycerol backbone. PA is then transferred to the inner mitochondrial membrane to continue cardiolipin synthesis. Fourth, magnesium-dependent phosphatidate cytidylyltransferase catalyzes the conversion of PA into CDP-diacylglycerol. Fifth, CDP-diacylglycerol--glycerol-3-phosphate 3-phosphatidyltransferase synthesizes phosphatidylglycerophosphate (PGP). Sixth, phosphatidylglycerophosphatase and protein-tyrosine phosphatase dephosphorylates PGP to form phosphatidylglycerol (PG). Last, cardiolipin synthase catalyzes the synthesis of cardiolipin by transferring a phosphatidyl group from a second CDP-diacylglycerol to PG. It requires a divalent metal cation cofactor.

## Proteins
Glycerol-3-phosphate dehydrogenase [NAD(+)], cytoplasmic (Gpd1, P13707); Glycerol-3-phosphate dehydrogenase [NAD(+)], cytoplasmic (Gpd1, Q5DTS5); 1-Acyl-sn-glycerol-3-phosphate acyltransferase epsilon (Agpat5, Q9D1E8); 1-acyl-sn-glycerol-3-phosphate acyltransferase epsilon (Agpat5, Q8CGN6); Phosphatidate cytidylyltransferase 2 (Cds2, Q99L43); Phosphatidate cytidylyltransferase 2 (Cds2, Q6NSU1); CDP-diacylglycerol--glycerol-3-phosphate 3-phosphatidyltransferase, mitochondrial (Pgs1, Q8BHF7); CDP-diacylglycerol--glycerol-3-phosphate 3-phosphatidyltransferase, mitochondrial (Pgs1, Q8R4R7); Phosphatidylglycerophosphatase and protein-tyrosine phosphatase 1 (Ptpmt1, Q66GT5); Phosphatidylglycerophosphatase and protein-tyrosine phosphatase 1 (Ptpmt1, Q9D622); Glycerol-3-phosphate acyltransferase; Cardiolipin synthase

## Genes in the diagram
Gpam, Crls1

## Metabolites
CDP-DG(14:0/18:2(9Z,12Z)); Coenzyme A; Cytidine monophosphate; Cytidine triphosphate; Dihydroxyacetone phosphate; Glycerol 3-phosphate; Hydrogen Ion; Linoleoyl-CoA; LysoPA(14:0/0:0); NAD; NADH; PA(14:0/18:2(9Z,12Z)); PG(16:0/16:0); PGP(14:0/18:2(9Z,12Z)); Phosphate; Pyrophosphate; Tetradecanoyl-CoA ; Water

## Reactions among these elements
1. Dihydroxyacetone phosphate + NADH => Glycerol 3-phosphate + NAD; catalysed by Glycerol-3-phosphate dehydrogenase [NAD(+)], cytoplasmic (Gpd1)
2. CDP-DG(14:0/18:2(9Z,12Z)) + Glycerol 3-phosphate => PGP(14:0/18:2(9Z,12Z)) + Cytidine monophosphate; catalysed by CDP-diacylglycerol--glycerol-3-phosphate 3-phosphatidyltransferase, mitochondrial
3. Tetradecanoyl-CoA  + Glycerol 3-phosphate => Coenzyme A + LysoPA(14:0/0:0); catalysed by Glycerol-3-phosphate acyltransferase (Gpam), glycerol-3-phosphate acyltransferase
4. LysoPA(14:0/0:0) + Linoleoyl-CoA => Coenzyme A + PA(14:0/18:2(9Z,12Z)); catalysed by 1-Acyl-sn-glycerol-3-phosphate acyltransferase epsilon